Polycyclic aromatic hydrocarbon degradation in Limosilactobacillus reuteri
Subsystem of Lactobacillus reuteri strain An71 (Tjmoutinho/Lactobacillus), a genome-scale metabolic model of Limosilactobacillus reuteri. It holds 3 reactions and 2 genes.
The model file names no subsystems; reactions are grouped by the subsystem or pathway that their identifiers have in BiGG, VMH, KEGG or MetaCyc, so a group may be only a fragment of its pathway.

- H2O + NAD + 1-Hydroxy-2-naphthaldehyde <-> NADH + 2 H+ + 1-Hydroxy-2-naphthoate in the cytosol. rxn03921 (EC 1.2.1.-), encoded by 1598_._312_._peg_._1728.
- H2O + 2-Hydroxy-6-oxo-6-(2-carboxyphenyl)-hexa-2,4-dienoate <-> H+ + Oxopent-4-enoate + Phthalate in the cytosol. rxn07609 (EC 3.7.1.-), encoded by 1598_._312_._peg_._2105.
- H2O + NAD + o-Formylbenzoic acid <-> NADH + 2 H+ + Phthalate in the cytosol. 2-formylbenzoate:NAD+ oxidoreductase (EC 1.2.1.78), encoded by 1598_._312_._peg_._1728.